Alternate Carbon and Nitrogen source, Nucleotide Metabolism in an organism or community that the file does not name
Subsystem of Caulo (uditakankananonononono/mega27-02-virtual-cell), a genome-scale metabolic model of an organism or community that the file does not name. It holds 4 reactions and 2 genes.
The model file names no subsystems; reactions are grouped by the subsystem or pathway that their identifiers have in BiGG, VMH, KEGG or MetaCyc, so a group may be only a fragment of its pathway.

- 3-Ureidoisobutyrate + H2O + 2 H+ => L-3-Amino-isobutanoate + CO2 + Ammonium in the cytosol. Beta ureidopropionase, no gene assigned.
- H2O + O2 + Urate => 5-Hydroxyisourate + Hydrogen peroxide + H+ in the cytosol. Urate oxidase (EC 1.7.3.3), no gene assigned.
- 5-Hydroxyisourate + H2O <=> 5-Hydroxy-2-oxo-4-ureido-2,5-dihydro-1H-imidazole-5-carboxylate in the cytosol. Hydroxyisourate hydrolase (EC 3.5.2.17), encoded by CCNA_02703.
- 5-Hydroxy-2-oxo-4-ureido-2,5-dihydro-1H-imidazole-5-carboxylate + H+ => Allantoin + CO2 in the cytosol. 5-Hydroxy-2-oxo-4-ureido-2,5-dihydro-1H-imidazole-5-carboxylate decarboxylase, spontaneous, encoded by CCNA_02689.

Genes: CCNA_02689, CCNA_02703